One subsystem of model_Lplantarum_diamond_fast_sampler (BioSystemsUM/merlinv4_paper), a genome-scale metabolic model of Lactiplantibacillus plantarum WCFS1: 52 reactions and 27 genes.

- H2O + 2',3'-Cyclic UMP <=> 3'-UMP in the inside. 2',3'-Cyclic UMP + H2O <=> 3'-UMP (EC 3.1.4.16), encoded by lp_2299 or lp_3400. KEGG R03538.
- H2O + 3'-UMP <=> Uridine + Orthophosphate in the inside. 3'-UMP + H2O <=> Uridine + Orthophosphate (EC 3.1.3.6), encoded by lp_3400. KEGG R01877.
- dCTP + Uridine <=> dCDP + UMP in the inside. dCTP + Uridine <=> dCDP + UMP (EC 2.7.1.48), encoded by lp_1562. KEGG R02327.
- UTP + Uridine <=> UDP + UMP in the inside. UTP + Uridine <=> UDP + UMP (EC 2.7.1.48), encoded by lp_1562. KEGG R00967.
- GTP + Uridine <=> GDP + UMP in the inside. GTP + Uridine <=> GDP + UMP (EC 2.7.1.48), encoded by lp_1562. KEGG R00968.
- Orotidine 5'-phosphate <=> UMP + CO2 in the inside. Orotidine 5'-phosphate <=> UMP + CO2 (EC 4.1.1.23), encoded by lp_2698. KEGG R00965.
- Diphosphate + UMP <=> Uracil + 5-Phospho-alpha-D-ribose 1-diphosphate in the inside. UMP + Diphosphate <=> Uracil + 5-Phospho-alpha-D-ribose 1-diphosphate (EC 2.4.2.9), encoded by lp_2374. KEGG R00966.
- H2O + Uridine <=> D-Ribose + Uracil in the inside. Uridine + H2O <=> Uracil + D-Ribose (EC 3.2.2.3), encoded by lp_2825. KEGG R01080.
- H2O + Cytidine <=> D-Ribose + Cytosine in the inside. Cytidine + H2O <=> Cytosine + D-Ribose (EC 3.2.2.8), encoded by lp_2591. KEGG R02137.
- Diphosphate + Orotidine 5'-phosphate <=> Orotate + 5-Phospho-alpha-D-ribose 1-diphosphate in the inside. Orotidine 5'-phosphate + Diphosphate <=> Orotate + 5-Phospho-alpha-D-ribose 1-diphosphate (EC 2.4.2.10), encoded by lp_2697. KEGG R01870.
- (S)-Dihydroorotate + Fumarate <=> Orotate + Succinate in the inside. (S)-Dihydroorotate + Fumarate <=> Orotate + Succinate (EC 1.3.98.1), encoded by lp_2699. KEGG R01867.
- Uridine + dGTP <=> dGDP + UMP in the inside. dGTP + Uridine <=> dGDP + UMP (EC 2.7.1.48), encoded by lp_1562. KEGG R01880.
- Uridine + dUTP <=> dUDP + UMP in the inside. dUTP + Uridine <=> dUDP + UMP (EC 2.7.1.48), encoded by lp_1562. KEGG R02332.
- ATP + Uridine <=> ADP + UMP in the inside. ATP + Uridine <=> ADP + UMP (EC 2.7.1.213, 2.7.1.48), encoded by lp_1562. KEGG R00964.
- ATP + UMP <=> ADP + UDP in the inside. ATP + UMP <=> ADP + UDP (EC 2.7.4.4, 2.7.4.22, 2.7.4.14), encoded by lp_2053. KEGG R00158.
- ITP + Uridine <=> UMP + IDP in the inside. ITP + Uridine <=> IDP + UMP (EC 2.7.1.48), encoded by lp_1562. KEGG R00970.
- ITP + Cytidine <=> CMP + IDP in the inside. ITP + Cytidine <=> IDP + CMP (EC 2.7.1.48), encoded by lp_1562. KEGG R00962.
- Uridine + dTTP <=> dTDP + UMP in the inside. dTTP + Uridine <=> dTDP + UMP (EC 2.7.1.48), encoded by lp_1562. KEGG R02097.
- Uridine + dATP <=> dADP + UMP in the inside. dATP + Uridine <=> dADP + UMP (EC 2.7.1.48), encoded by lp_1562. KEGG R01549.
- dATP + Cytidine <=> CMP + dADP in the inside. dATP + Cytidine <=> dADP + CMP (EC 2.7.1.48), encoded by lp_1562. KEGG R01548.
- ATP + dTDP <=> ADP + dTTP in the inside. ATP + dTDP <=> ADP + dTTP (EC 2.7.4.6), encoded by lp_0242. KEGG R02093.
- dTTP + Cytidine <=> CMP + dTDP in the inside. dTTP + Cytidine <=> dTDP + CMP (EC 2.7.1.48), encoded by lp_1562. KEGG R02096.
- ATP + dTMP <=> ADP + dTDP in the inside. ATP + dTMP <=> ADP + dTDP (EC 2.7.4.9, 2.7.4.12), encoded by lp_0703. KEGG R02094.
- H2O + dUDP + Thioredoxin disulfide <=> UDP + Thioredoxin in the inside. dUDP + Thioredoxin disulfide + H2O <=> Thioredoxin + UDP (EC 1.17.4.1), encoded by lp_0693 or lp_0692. KEGG R02018.
- H2O + dCDP + Thioredoxin disulfide <=> CDP + Thioredoxin in the inside. dCDP + Thioredoxin disulfide + H2O <=> Thioredoxin + CDP (EC 1.17.4.1), encoded by lp_0693 or lp_0692. KEGG R02024.
- ATP + CDP <=> ADP + CTP in the inside. ATP + CDP <=> ADP + CTP (EC 2.7.4.6), encoded by lp_0242. KEGG R00570.
- Formate + CTP <=> H2O + dCTP + CO2 in the inside. CTP + Formate <=> dCTP + CO2 + H2O (EC 1.1.98.6), encoded by lp_2932. KEGG R11636.
- ATP + dCDP <=> dCTP + ADP in the inside. ATP + dCDP <=> ADP + dCTP (EC 2.7.4.6), encoded by lp_0242. KEGG R02326.
- dCTP + Cytidine <=> CMP + dCDP in the inside. dCTP + Cytidine <=> dCDP + CMP (EC 2.7.1.48), encoded by lp_1562. KEGG R02371.
- ATP + dCMP <=> ADP + dCDP in the inside. ATP + dCMP <=> ADP + dCDP (EC 2.7.4.25, 2.7.4.14), encoded by lp_1883. KEGG R01665.
- H2O + UTP + ATP + L-Glutamine <=> L-Glutamate + ADP + Orthophosphate + CTP in the inside. ATP + UTP + L-Glutamine + H2O <=> ADP + Orthophosphate + CTP + L-Glutamate (EC 6.3.4.2), encoded by lp_0481. KEGG R00573.
- H2O + 2 ATP + HCO3- + L-Glutamine <=> L-Glutamate + Carbamoyl phosphate + 2 ADP + Orthophosphate in the inside. 2 ATP + L-Glutamine + HCO3- + H2O <=> 2 ADP + Orthophosphate + L-Glutamate + Carbamoyl phosphate (EC 6.3.5.5), encoded by lp_1783 or lp_0527 or lp_0526 or lp_1784 or lp_2701 or lp_2700. KEGG R00575.
- L-Aspartate + Carbamoyl phosphate <=> N-Carbamoyl-L-aspartate + Orthophosphate in the inside. Carbamoyl phosphate + L-Aspartate <=> Orthophosphate + N-Carbamoyl-L-aspartate (EC 2.1.3.2), encoded by lp_2703. KEGG R01397.
- (S)-Dihydroorotate + H2O <=> N-Carbamoyl-L-aspartate in the inside. (S)-Dihydroorotate + H2O <=> N-Carbamoyl-L-aspartate (EC 3.5.2.3), encoded by lp_2702. KEGG R01993.
- UTP + Ammonia + ATP <=> ADP + Orthophosphate + CTP in the inside. ATP + UTP + Ammonia <=> ADP + Orthophosphate + CTP (EC 6.3.4.2), encoded by lp_0481. KEGG R00571.
- CMP + ATP <=> ADP + CDP in the inside. ATP + CMP <=> ADP + CDP (EC 2.7.4.25, 2.7.4.14), encoded by lp_1883. KEGG R00512.
- ATP + dUDP <=> ADP + dUTP in the inside. ATP + dUDP <=> ADP + dUTP (EC 2.7.4.6), encoded by lp_0242. KEGG R02331.
- UTP + Formate <=> H2O + CO2 + dUTP in the inside. UTP + Formate <=> dUTP + CO2 + H2O (EC 1.1.98.6), encoded by lp_2932. KEGG R11635.
- Cytidine + dUTP <=> CMP + dUDP in the inside. dUTP + Cytidine <=> dUDP + CMP (EC 2.7.1.48), encoded by lp_1562. KEGG R02372.
- ATP + dUMP <=> ADP + dUDP in the inside. ATP + dUMP <=> ADP + dUDP (EC 2.7.4.4, 2.7.4.9), encoded by lp_0703. KEGG R02098.
- dGTP + Cytidine <=> CMP + dGDP in the inside. dGTP + Cytidine <=> dGDP + CMP (EC 2.7.1.48), encoded by lp_1562. KEGG R02091.
- H2O + 2',3'-Cyclic CMP <=> 3'-CMP in the inside. 2',3'-Cyclic CMP + H2O <=> 3'-CMP (EC 3.1.4.16), encoded by lp_3400 or lp_2299. KEGG R03929.
- H2O + 3'-CMP <=> Orthophosphate + Cytidine in the inside. 3'-CMP + H2O <=> Cytidine + Orthophosphate (EC 3.1.3.6), encoded by lp_3400. KEGG R02370.
- GTP + Cytidine <=> CMP + GDP in the inside. GTP + Cytidine <=> GDP + CMP (EC 2.7.1.48), encoded by lp_1562. KEGG R00517.
- UTP + Cytidine <=> CMP + UDP in the inside. UTP + Cytidine <=> UDP + CMP (EC 2.7.1.48), encoded by lp_1562. KEGG R00516.
- ATP + Cytidine <=> CMP + ADP in the inside. ATP + Cytidine <=> ADP + CMP (EC 2.7.1.213, 2.7.1.48), encoded by lp_1562. KEGG R00513.
- H+ + NADH + (Z)-3-Ureidoacrylate peracid <=> H2O + NAD+ + Ureidoacrylate in the inside. (Z)-3-Ureidoacrylate peracid + NADH + H+ <=> Ureidoacrylate + NAD+ + H2O, no gene assigned. KEGG R09981.
- ATP + Thymidine <=> ADP + dTMP in the inside. ATP + Thymidine <=> ADP + dTMP (EC 2.7.1.21), encoded by lp_2379. KEGG R01567.
- dUMP + 5,10-Methylenetetrahydrofolate <=> Dihydrofolate + dTMP in the inside. dUMP + 5,10-Methylenetetrahydrofolate <=> Dihydrofolate + dTMP (EC 2.1.1.45), encoded by lp_1870. KEGG R02101.
- ATP + UDP <=> UTP + ADP in the inside. ATP + UDP <=> ADP + UTP (EC 2.7.4.6), encoded by lp_0242. KEGG R00156.
- 2'-Deoxy-5-hydroxymethylcytidine-5'-diphosphate + ATP <=> 2'-Deoxy-5-hydroxymethylcytidine-5'-triphosphate + ADP in the inside. 2'-Deoxy-5-hydroxymethylcytidine-5'-diphosphate + ATP <=> 2'-Deoxy-5-hydroxymethylcytidine-5'-triphosphate + ADP (EC 2.7.4.6), encoded by lp_0242. KEGG R00139.
- ATP + Deoxyuridine <=> ADP + dUMP in the inside. ATP + Deoxyuridine <=> ADP + dUMP (EC 2.7.1.21), encoded by lp_2379. KEGG R02099.

Genes: lp_1562, lp_2299, lp_3400, lp_2932, lp_0242, lp_0481, lp_0703, lp_1870, lp_2698, lp_0693, lp_0692, lp_2699, lp_2374, lp_2825, lp_2591, lp_2697, lp_2703, lp_1783, lp_0527, lp_0526, lp_1784, lp_2701, lp_2700, lp_2702, lp_2053, lp_2379, lp_1883

Subsystem: Pyrimidine metabolism